De Novo Triacylglycerol Biosynthesis TG(18:1(11Z)/16:0/22:4(7Z,10Z,13Z,16Z)) (PW137234)

Organism: Mus musculus
Category: Metabolic
Propagated by homology from PW022579

Description:
A triglyceride (TG, triacylglycerol, TAG, or triacylglyceride) is an ester derived from glycerol and three fatty acids. Triglycerides are the main constituents of body fat in humans and other animals, as well as vegetable fat. They are also present in the blood to enable the bidirectional transference of adipose fat and blood glucose from the liver, and are a major component of human skin oils. (Wikipedia) De novo biosynthesis of triglycerides is also known as the phosphatidic acid pathway, and it is mainly associated with the liver and adipose tissue. All membrane-localized enzymes are coloured dark green in the image. First, dihydroxyacetone phosphate (or glycerone phosphate) from glycolysis is used by the cytosolic enzyme glycerol-3-phosphate dehydrogenase [NAD(+)] to synthesize sn-glycerol 3-phosphate. Second, the mitochondrial outer membrane enzyme glycerol-3-phosphate acyltransferase esterifies an acyl-group to the sn-1 position of sn-glycerol 3-phosphate to form 1-acyl-sn-glycerol 3-phosphate (lysophosphatidic acid or LPA). The next three steps are localized to the endoplasmic reticulum membrane. The enzyme 1-acyl-sn-glycerol-3-phosphate acyltransferase converts LPA into phosphatidic acid (1,2-diacyl-sn-glycerol 3-phosphate) by esterifying an acyl-group to the sn-2 position of the glycerol backbone. Next, magnesium-dependent phosphatidate phosphatase catalyzes the conversion of phosphatidic acid into diacylglycerol. Last, the enzyme diacylglycerol O-acyltransferase synthesizes triacylglycerol from diacylglycerol and a fatty acyl-CoA.

Reactions among these elements:
1. PA(18:1(11Z)/16:0) + Water => DG(18:1(11Z)/16:0/0:0) + Phosphate; enzyme: Phosphatidate phosphatase
2. DG(18:1(11Z)/16:0/0:0) + Adrenoyl-CoA => TG(18:1(11Z)/16:0/22:4(7Z,10Z,13Z,16Z)) + Coenzyme A; enzyme: Diacylglycerol O-acyltransferase
3. Dihydroxyacetone phosphate + NADH => Glycerol 3-phosphate + NAD; enzyme: Glycerol-3-phosphate dehydrogenase [NAD(+)], cytoplasmic (Gpd1)
4. cis-Vaccenoyl-CoA + Glycerol 3-phosphate => Coenzyme A + LysoPA(18:1(11Z)/0:0); enzyme: Glycerol-3-phosphate acyltransferase (Gpam), glycerol-3-phosphate acyltransferase

Proteins:
Glycerol-3-phosphate dehydrogenase [NAD(+)], cytoplasmic (Gpd1, P13707); Glycerol-3-phosphate dehydrogenase [NAD(+)], cytoplasmic (Gpd1, Q5DTS5); Glycerol-3-phosphate acyltransferase; 1-acyl-sn-glycerol-3-phosphate acyltransferase

Genes in the diagram:
Gpam, Agpat1, Lpin1, Dgat1

Metabolites:
Adrenoyl-CoA; cis-Vaccenoyl-CoA; Coenzyme A; DG(18:1(11Z)/16:0/0:0); Dihydroxyacetone phosphate; Glycerol 3-phosphate; Hydrogen Ion; LysoPA(18:1(11Z)/0:0); NAD; NADH; PA(18:1(11Z)/16:0); Phosphate; TG(18:1(11Z)/16:0/22:4(7Z,10Z,13Z,16Z)); Water